One subsystem of Andres (Talon-Jost/SynCom), a genome-scale metabolic model of an organism or community that the file does not name: 4 reactions and 4 genes.

1. ATP:nicotinamide-nucleotide adenylyltransferase, EC 2.7.7.18
   ATP + Nicotinamide ribonucleotide <-> PPi + NAD  (cytosol)
   Genes: gnl_DSMZ_unitig_0_quiver_consensus_6218911_6218276
   KEGG R00137; MetaNetX MNXR95841

2. Nicotinate-nucleotide:pyrophosphate phosphoribosyltransferase (carboxylating), EC 2.4.2.19
   H+ + PRPP + Quinolinate -> PPi + CO2 + Nicotinate ribonucleotide  (cytosol)
   Genes: gnl_DSMZ_unitig_0_quiver_consensus_967155_966331
   KEGG R03348; MetaNetX MNXR101980

3. ATP:nicotinamide-nucleotide adenylyltransferase, EC 2.7.7.18
   ATP + Nicotinate ribonucleotide <-> PPi + Deamido-NAD  (cytosol)
   Genes: gnl_DSMZ_unitig_0_quiver_consensus_6218911_6218276
   KEGG R03005; MetaNetX MNXR101978

4. deamido-NAD+:ammonia ligase (AMP-forming), EC 6.3.1.5
   NH3 + ATP + Deamido-NAD -> PPi + 2 H+ + NAD + AMP  (cytosol)
   Genes: gnl_DSMZ_unitig_0_quiver_consensus_2491153_2491899 or gnl_DSMZ_unitig_0_quiver_consensus_686701_685877
   KEGG R00189; MetaNetX MNXR101897

Subsystem: NAD biosynthesis from 2-amino-3-carboxymuconate semialdehyde